Cardiolipin Biosynthesis CL(18:1(9Z)/20:5(5Z,8Z,11Z,14Z,17Z)/18:2(9Z,12Z)/20:5(5Z,8Z,11Z,14Z,17Z)) (SMP0215795)

Organism: Homo sapiens
Category: Metabolic

Description:
Cardiolipin (CL) is an important component of the inner mitochondrial membrane where it constitutes about 20% of the total lipid composition. It is essential for the optimal function of numerous enzymes that are involved in mitochondrial energy metabolism (Wikipedia). Cardiolipin biosynthesis occurs mainly in the mitochondria, but there also exists an alternative synthesis route for CDP-diacylglycerol that takes place in the endoplasmic reticulum. This second route may supplement this pathway. All membrane-localized enzymes are coloured dark green in the image. First, dihydroxyacetone phosphate (or glycerone phosphate) from glycolysis is used by the cytosolic enzyme glycerol-3-phosphate dehydrogenase [NAD(+)] to synthesize sn-glycerol 3-phosphate. Second, the mitochondrial outer membrane enzyme glycerol-3-phosphate acyltransferase esterifies an acyl-group to the sn-1 position of sn-glycerol 3-phosphate to form 1-acyl-sn-glycerol 3-phosphate (lysophosphatidic acid or LPA). Third, the enzyme 1-acyl-sn-glycerol-3-phosphate acyltransferase converts LPA into phosphatidic acid (PA or 1,2-diacyl-sn-glycerol 3-phosphate) by esterifying an acyl-group to the sn-2 position of the glycerol backbone. PA is then transferred to the inner mitochondrial membrane to continue cardiolipin synthesis. Fourth, magnesium-dependent phosphatidate cytidylyltransferase catalyzes the conversion of PA into CDP-diacylglycerol. Fifth, CDP-diacylglycerol--glycerol-3-phosphate 3-phosphatidyltransferase synthesizes phosphatidylglycerophosphate (PGP). Sixth, phosphatidylglycerophosphatase and protein-tyrosine phosphatase dephosphorylates PGP to form phosphatidylglycerol (PG). Last, cardiolipin synthase catalyzes the synthesis of cardiolipin by transferring a phosphatidyl group from a second CDP-diacylglycerol to PG. It requires a divalent metal cation cofactor.

Reactions among these elements:
1. Dihydroxyacetone phosphate + NADH => Glycerol 3-phosphate + NAD; catalysed by Glycerol-3-phosphate dehydrogenase [NAD(+)], cytoplasmic (GPD1)
2. CDP-DG(18:1(9Z)/20:5(5Z,8Z,11Z,14Z,17Z)) + Glycerol 3-phosphate => PGP(18:1(9Z)/20:5(5Z,8Z,11Z,14Z,17Z)) + Cytidine monophosphate; catalysed by CDP-diacylglycerol--glycerol-3-phosphate 3-phosphatidyltransferase, mitochondrial
3. Oleoyl-CoA + Glycerol 3-phosphate => Coenzyme A + LysoPA(18:1(9Z)/0:0); catalysed by Glycerol-3-phosphate acyltransferase (GPAM), glycerol-3-phosphate acyltransferase
4. LysoPA(18:1(9Z)/0:0) + Eicosapentaenoyl-CoA => Coenzyme A + PA(18:1(9Z)/20:5(5Z,8Z,11Z,14Z,17Z)); catalysed by 1-Acyl-sn-glycerol-3-phosphate acyltransferase epsilon

Proteins:
Glycerol-3-phosphate dehydrogenase [NAD(+)], cytoplasmic (GPD1, P21695); 1-Acyl-sn-glycerol-3-phosphate acyltransferase epsilon (AGPAT5, Q9NUQ2); Phosphatidate cytidylyltransferase 2 (CDS2, O95674); CDP-diacylglycerol--glycerol-3-phosphate 3-phosphatidyltransferase, mitochondrial (PGS1, Q32NB8); Phosphatidylglycerophosphatase and protein-tyrosine phosphatase 1 (PTPMT1, Q8WUK0); Cardiolipin synthase (CRLS1, Q9UJA2); Glycerol-3-phosphate acyltransferase

Genes in the diagram:
GPAM

Metabolites:
CDP-DG(18:1(9Z)/20:5(5Z,8Z,11Z,14Z,17Z)); CDP-DG(18:2(9Z,12Z)/20:5(5Z,8Z,11Z,14Z,17Z)); Coenzyme A; Cytidine monophosphate; Cytidine triphosphate; Dihydroxyacetone phosphate; Eicosapentaenoyl-CoA; Glycerol 3-phosphate; Hydrogen Ion; LysoPA(18:1(9Z)/0:0); NAD; NADH; Oleoyl-CoA; PA(18:1(9Z)/20:5(5Z,8Z,11Z,14Z,17Z)); PG(16:0/16:0); PGP(18:1(9Z)/20:5(5Z,8Z,11Z,14Z,17Z)); Phosphate; Pyrophosphate; Water

References:
PMID 16678169, PMID 21173190, PMID 22409430, PMID 16460752, PMID 24549054, PMID 7772607, PMID 14702039, PMID 17974005